One subsystem of 195.3313 (emmamglass/PATHGENN), a genome-scale metabolic model of Campylobacter coli: 7 reactions and 21 genes.
The model file names no subsystems; reactions are grouped by the subsystem or pathway that their identifiers have in BiGG, VMH, KEGG or MetaCyc, so a group may be only a fragment of its pathway.
The model names genes by KEGG entries, such as bbev:BBEV_2608. These are probably homologs, not this organism's own genes.

- Selenite + 3 NADPH + 4 H+ ⇌ Selenide + 3 H2O + 3 NADP in the cytosol. Hydrogen selenide:NADP+ oxidoreductase (EC 1.8.1.-, 1.8.1.9), encoded by bbev:BBEV_2608 or ccc:G157_05895 or tsm:ASU32_13775 or ccy:YSS_08645.
- H2O + ATP + Selenide ⇌ Selenophosphate + Phosphate + AMP + H+ in the cytosol. Selenide,Water Dikinase (EC 2.7.9.3), encoded by ccq:N149_1452.
- L-Seryl-tRNA(Sec) + Selenophosphate ⇌ L-Selenocysteinyl-tRNA(Sec) + Phosphate + 2 H+ in the cytosol. Selenocysteine synthase (EC 2.9.1.1), encoded by ccc:G157_01930.
- Methylselenic acid + 2 NADPH + 3 H+ ⇌ Methaneselenol + 2 H2O + 2 NADP in the cytosol. methaneselenol:NADP+ oxidoreductase (EC 1.8.1.9), encoded by bbev:BBEV_2608 or ccc:G157_05895 or tsm:ASU32_13775 or ccy:YSS_08645.
- Selenate + ATP ⇌ PPi + Adenylylselenate in the cytosol. ATP:selenate adenylyltransferase (EC 2.7.7.4), encoded by bju:BJ6T_83700 or taz:TREAZ_1731 or ccof:VC76_00810 or pmob:HG718_01310 or ccoi:YSU_00810 or brk:CWS35_01960 or lri:NCTC12151_01224 or cad:Curi_c25190 or ccoo:ATE51_00696 or ahu:A6A40_03165 or ccoi:YSU_01735.
- Selenocystathionine + H2O ⇌ NH3 + Pyruvate + Selenohomocysteine in the cytosol. Selenocystathionine L-homocysteine-lyase (deaminating) (EC 4.4.1.8), encoded by ccf:YSQ_01900.
- Selenohomocysteine + 5-Methyltetrahydropteroyltri-L-glutamate ⇌ Tetrahydropteroyltri-L-glutamate + Selenomethionine in the cytosol. 5-methyltetrahydropteroyltri-L-glutamate:L-selenohomocysteine Se-methyltransferase (EC 2.1.1.13, 2.1.1.14), encoded by ccoi:YSU_03015 or ccc:G157_06130 or daa:AKL17_2636.

Genes: bbev:BBEV_2608, ccc:G157_05895, tsm:ASU32_13775, ccy:YSS_08645, bju:BJ6T_83700, taz:TREAZ_1731, ccof:VC76_00810, pmob:HG718_01310, ccoi:YSU_00810, brk:CWS35_01960, lri:NCTC12151_01224, cad:Curi_c25190, ccoo:ATE51_00696, ahu:A6A40_03165, ccoi:YSU_01735, ccoi:YSU_03015, ccc:G157_06130, daa:AKL17_2636, ccq:N149_1452, ccc:G157_01930, ccf:YSQ_01900

Subsystem: Selenocompound metabolism